De Novo Triacylglycerol Biosynthesis TG(8:0/22:0/i-20:0) (PW163771)

Organism: Bos taurus
Category: Metabolic
Propagated by homology from PW038254

Description
A triglyceride (TG, triacylglycerol, TAG, or triacylglyceride) is an ester derived from glycerol and three fatty acids. Triglycerides are the main constituents of body fat in humans and other animals, as well as vegetable fat. They are also present in the blood to enable the bidirectional transference of adipose fat and blood glucose from the liver, and are a major component of human skin oils. (Wikipedia) De novo biosynthesis of triglycerides is also known as the phosphatidic acid pathway, and it is mainly associated with the liver and adipose tissue. All membrane-localized enzymes are coloured dark green in the image. First, dihydroxyacetone phosphate (or glycerone phosphate) from glycolysis is used by the cytosolic enzyme glycerol-3-phosphate dehydrogenase [NAD(+)] to synthesize sn-glycerol 3-phosphate. Second, the mitochondrial outer membrane enzyme glycerol-3-phosphate acyltransferase esterifies an acyl-group to the sn-1 position of sn-glycerol 3-phosphate to form 1-acyl-sn-glycerol 3-phosphate (lysophosphatidic acid or LPA). The next three steps are localized to the endoplasmic reticulum membrane. The enzyme 1-acyl-sn-glycerol-3-phosphate acyltransferase converts LPA into phosphatidic acid (1,2-diacyl-sn-glycerol 3-phosphate) by esterifying an acyl-group to the sn-2 position of the glycerol backbone. Next, magnesium-dependent phosphatidate phosphatase catalyzes the conversion of phosphatidic acid into diacylglycerol. Last, the enzyme diacylglycerol O-acyltransferase synthesizes triacylglycerol from diacylglycerol and a fatty acyl-CoA.

Reactions among these elements
1. Dihydroxyacetone phosphate + NADH => Glycerol 3-phosphate + NAD; catalysed by Glycerol-3-phosphate dehydrogenase [NAD(+)], cytoplasmic (GPD1)
2. Octanoyl-CoA + Glycerol 3-phosphate => Coenzyme A + LysoPA(8:0/0:0); catalysed by Glycerol-3-phosphate acyltransferase (GNPAT)
3. LysoPA(8:0/0:0) + Docosanoyl-CoA => Coenzyme A + PA(8:0/22:0); catalysed by 1-Acyl-sn-glycerol-3-phosphate acyltransferase
4. PA(8:0/22:0) + Water => DG(8:0/22:0/0:0) + Phosphate; catalysed by Phosphatidate phosphatase
5. DG(8:0/22:0/0:0) + Isoeicosanoyl-CoA => TG(8:0/22:0/i-20:0) + Coenzyme A; catalysed by Diacylglycerol O-acyltransferase

Proteins
Glycerol-3-phosphate dehydrogenase [NAD(+)], cytoplasmic (GPD1, Q5EA88)

Metabolites
Coenzyme A; DG(8:0/22:0/0:0); Dihydroxyacetone phosphate; Docosanoyl-CoA; Glycerol 3-phosphate; Hydrogen Ion; Isoeicosanoyl-CoA; LysoPA(8:0/0:0); NAD; NADH; Octanoyl-CoA; PA(8:0/22:0); Phosphate; TG(8:0/22:0/i-20:0); Water